Cardiolipin Biosynthesis CL(20:2(11Z,14Z)/14:0/20:2(11Z,14Z)/22:5(7Z,10Z,13Z,16Z,19Z)) (SMP0671643)

Organism: Rattus norvegicus
Category: Metabolite Pathway / Metabolic
Propagated by homology from SM

Summary:
Cardiolipin (CL) is an important component of the inner mitochondrial membrane where it constitutes about 20% of the total lipid composition. It is essential for the optimal function of numerous enzymes that are involved in mitochondrial energy metabolism (Wikipedia). Cardiolipin biosynthesis occurs mainly in the mitochondria, but there also exists an alternative synthesis route for CDP-diacylglycerol that takes place in the endoplasmic reticulum. This second route may supplement this pathway. All membrane-localized enzymes are coloured dark green in the image. First, dihydroxyacetone phosphate (or glycerone phosphate) from glycolysis is used by the cytosolic enzyme glycerol-3-phosphate dehydrogenase [NAD(+)] to synthesize sn-glycerol 3-phosphate. Second, the mitochondrial outer membrane enzyme glycerol-3-phosphate acyltransferase esterifies an acyl-group to the sn-1 position of sn-glycerol 3-phosphate to form 1-acyl-sn-glycerol 3-phosphate (lysophosphatidic acid or LPA). Third, the enzyme 1-acyl-sn-glycerol-3-phosphate acyltransferase converts LPA into phosphatidic acid (PA or 1,2-diacyl-sn-glycerol 3-phosphate) by esterifying an acyl-group to the sn-2 position of the glycerol backbone. PA is then transferred to the inner mitochondrial membrane to continue cardiolipin synthesis. Fourth, magnesium-dependent phosphatidate cytidylyltransferase catalyzes the conversion of PA into CDP-diacylglycerol. Fifth, CDP-diacylglycerol--glycerol-3-phosphate 3-phosphatidyltransferase synthesizes phosphatidylglycerophosphate (PGP). Sixth, phosphatidylglycerophosphatase and protein-tyrosine phosphatase dephosphorylates PGP to form phosphatidylglycerol (PG). Last, cardiolipin synthase catalyzes the synthesis of cardiolipin by transferring a phosphatidyl group from a second CDP-diacylglycerol to PG. It requires a divalent metal cation cofactor.

References:
PMID 15057822, PMID 22673903, PMID 15489334, PMID 15632090